One subsystem of Results_151012_ethanol_0.25_iMM904_NADcorrected_1127_FTHFLm_YPEtoh_g_m_n_c (tlawrence3/Tasmanian-Devil), a genome-scale metabolic model of Saccharomyces cerevisiae S288C: 12 reactions and 21 genes.
The model file names no subsystems; reactions are grouped by the subsystem or pathway that their identifiers have in BiGG, VMH, KEGG or MetaCyc, so a group may be only a fragment of its pathway.

reaction | equation | compartment | EC | gene rule | PMID
Acetyl-CoA synthetase | Acetate + Coenzyme_A → Acetyl_CoA | cytosol | 6.2.1.1 | ACS2 [YLR153C] | -
Alcohol dehydrogenase  reverse rxn  acetaldehyde   ethanol   mitochondrial | Acetaldehyde → Ethanol | mitochondrion | 1.1.1.1, 1.1.1.71 | ADH3 [YMR083W] | -
Aldehyde dehydrogenase  acetylaldehyde  NADP   mitochondrial | Acetaldehyde → Acetate | mitochondrion | 1.2.1.-, 1.2.1.4, 1.2.1.5 | ALD5 [YER073W] or ALD4 [YOR374W] | -
Acetyl CoA synthetase | Acetate + Coenzyme_A → Acetyl_CoA | mitochondrion | 6.2.1.1 | ACS1 [YAL054C] | -
Acetyl CoA hydrolase  mitochondrial  irreversible | Acetyl_CoA → Acetate + Coenzyme_A | mitochondrion | 3.1.2.1 | ACH1 [YBL015W] | -
Homocitrate synthase | Acetyl_CoA + 2_Oxoglutarate → Coenzyme_A + 2 Hydroxybutane 1 2 4 tricarboxylate | mitochondrion | - | - | -
Glycine cleavage complex  lipoamide   mitochondrial | Dihydrolipoamide ⇌ Lipoamide | mitochondrion | 1.8.1, 1.8.1.4 | GCV1 [YDR019C] and GCV2 [YMR189W] and GCV3 [YAL044C] and LPD1 [YFL018C] | -
L Lactate dehydrogenase  cytosolicmitochondrial | L_Lactate → Pyruvate | cytosol | - | (CYB2 [YML054C] and CYC7 [YEL039C]) or (CYB2 [YML054C] and CYC1 [YJR048W]) | -
Pyruvate decarboxylase | Pyruvate → Acetaldehyde + CO2 | cytosol | 4.1.1.1 | PDC6 [YGR087C] or PDC5 [YLR134W] or PDC1 [YLR044C] | -
Alcohol dehydrogenase  reverse rxn  acetaldehyde   ethanol | Acetaldehyde → Ethanol | cytosol | 1.1.1.1, 1.1.1.71 | ADH1 [YOL086C] or ADH4 [YGL256W] or ADH5 [YBR145W] | -
Alcohol dehydrogenase (ethanol) | Ethanol ⇌ Acetaldehyde | cytosol | 1.1.1.1, 1.1.1.71 | SFA1 [YDL168W] | -
Malic enzyme  NADP   mitochondrial | L_Malate → CO2 + Pyruvate | mitochondrion | 1.1.1.40 | MAE1 [YKL029C] | -

Subsystem: Pyruvate metabolism